Glycolysis / Gluconeogenesis in an organism or community that the file does not name
Subsystem of S1_minglc_871_04-11-2021 (andreas-wagner-uzh/community-assembly-2022), a genome-scale metabolic model of an organism or community that the file does not name. It holds 7 reactions.
The model file names no subsystems; reactions are grouped by the subsystem or pathway that their identifiers have in BiGG, VMH, KEGG or MetaCyc, so a group may be only a fragment of its pathway.

1. alpha-D-Glucose 6-phosphate phosphohydrolase (R01788)
   H2O + 6-O-phosphonato-alpha-D-glucopyranose → Phosphate + ALPHA-D-GLUCOSE  (cytosol)

2. RXN-6182 (R02740)
   6-O-phosphonato-alpha-D-glucopyranose ⇌ 6-O-phosphonato-beta-D-fructofuranose  (cytosol)

3. beta-D-Glucose 6-phosphate ketol-isomerase (R03321)
   beta-D-Glucose 6-phosphate ⇌ 6-O-phosphonato-beta-D-fructofuranose  (cytosol)

4. 3-Phospho-D-glycerate 1,2-phosphomutase (R01516)
   H2O + DPG ⇌ Phosphate + 3pg  (cytosol)

5. D-glyceraldehyde 3-phosphate:NADP+ oxidoreductase (R01058)
   H2O + NADP + Glyceraldehyde3-phosphate → NADPH + H+ + 3pg  (cytosol)

6. Arbutin 6-phosphate glucohydrolase (R05133)
   H2O + arbt6p → Quinol + beta-D-Glucose 6-phosphate  (cytosol)

7. alpha-D-Glucose 6-phosphate ketol-isomerase (R02739)
   6-O-phosphonato-alpha-D-glucopyranose ⇌ beta-D-Glucose 6-phosphate  (cytosol)